Caulobacter_crescentus_CB15_SEED_model (yw595/SEED): MLST
Organism: Caulobacter vibrioides CB15
3 reactions and 2 genes.

reaction | equation | compartment | EC | gene rule | PMID
rxn01509: ATP:(d)GMP phosphotransferase | ATP + dGMP ⇌ ADP + dGDP | cytosol | 2.7.4.8 | peg.1671 | -
rxn00239: ATP:(d)GMP phosphotransferase | ATP + GMP ⇌ ADP + GDP | cytosol | 2.7.4.8 | peg.1671 | -
rxn00747: D-Glyceraldehyde-3-phosphate ketol-isomerase | Glyceraldehyde3-phosphate ⇌ Glycerone-phosphate | cytosol | 5.3.1.1 | peg.1880 | -

Genes: peg.1671, peg.1880